Arginine and proline metabolism in an organism or community that the file does not name
Subsystem of HOT1A3_2OrMore_nogap_model_SEED_model (wosnat/HOT1A3-model), a genome-scale metabolic model of an organism or community that the file does not name. It holds 30 reactions and 28 genes.
The model file names no subsystems; reactions are grouped by the subsystem or pathway that their identifiers have in BiGG, VMH, KEGG or MetaCyc, so a group may be only a fragment of its pathway.

reaction | equation | compartment | EC | gene rule | PMID
N4-Acetylaminobutanal:NAD+ oxidoreductase | H2O + NAD + N4-Acetylaminobutanal <-> NADH + 2 H+ + 4-Acetamidobutanoate | cytosol_0 | 1.2.1.3 | ACZ81_RS02375 | -
L ornithine ammonia lyase cyclizing L proline forming | Ornithine -> NH3 + L-Proline | cytosol_0 | 4.3.1.12 | ACZ81_RS11375 | -
L-Proline:NADP+ 5-oxidoreductase | NADP + L-Proline <-> NADPH + 2 H+ + 1-Pyrroline-5-carboxylate | cytosol_0 | 1.5.1.2 | ACZ81_RS14950 | -
L-Proline:NAD+ 5-oxidoreductase | NAD + L-Proline <-> NADH + 2 H+ + 1-Pyrroline-5-carboxylate | cytosol_0 | 1.5.1.2 | ACZ81_RS14950 | -
N2-Acetyl-L-ornithine:2-oxoglutarate aminotransferase | 2-Oxoglutarate + N-Acetylornithine <-> L-Glutamate + 2-Acetamido-5-oxopentanoate | cytosol_0 | 2.6.1.11 | ACZ81_RS01905 | -
N2-succinyl-L-ornithine:2-oxoglutarate 5-aminotransferase | 2-Oxoglutarate + N2-Succinyl-L-ornithine <-> L-Glutamate + N-Succinyl-L-glutamate 5-semialdehyde | cytosol_0 | 2.6.1.13, 2.6.1.81 | ACZ81_RS01905 | -
ATP:L-glutamate 5-phosphotransferase | ATP + L-Glutamate -> ADP + L-Glutamyl 5-phosphate | cytosol_0 | 2.7.2.11 | ACZ81_RS09460 or ACZ81_RS19675 | -
L glutamate 5 semialdehyde NADP plus 5 oxidoreductase phosphorylating | NADPH + H+ + L-Glutamyl 5-phosphate -> NADP + Phosphate + L-Glutamate5-semialdehyde | cytosol_0 | 1.2.1.41 | ACZ81_RS09465 | -
L-glutamate 5-semialdehyde dehydratase (spontaneous) | L-Glutamate5-semialdehyde -> H2O + H+ + 1-Pyrroline-5-carboxylate | cytosol_0 | - | unknown gene | -
L-Glutamate 5-semialdehyde:NAD+ oxidoreductase | H2O + NAD + L-Glutamate5-semialdehyde -> NADH + L-Glutamate + 2 H+ | cytosol_0 | 1.2.1.88, 1.5.1.12 | ACZ81_RS02780 | -
Acetyl-CoA:L-glutamate N-acetyltransferase | Acetyl-CoA + L-Glutamate -> CoA + H+ + N-Acetyl-L-glutamate | cytosol_0 | 2.3.1.1 | ACZ81_RS02035 | -
ATP:N-acetyl-L-glutamate 5-phosphotransferase | ATP + N-Acetyl-L-glutamate <-> ADP + n-acetylglutamyl-phosphate | cytosol_0 | 2.7.2.8 | ACZ81_RS02055 | -
N acetyl L glutamate 5 semialdehyde NADP plus 5 oxidoreductase phosphrylating | NADPH + H+ + n-acetylglutamyl-phosphate -> NADP + Phosphate + 2-Acetamido-5-oxopentanoate | cytosol_0 | 1.2.1.38 | ACZ81_RS02060 | -
N-succinyl-L-glutamate amidohydrolase | H2O + N-Succinyl-L-glutamate <-> L-Glutamate + Succinate | cytosol_0 | 3.5.1.96 | ACZ81_RS07435 | -
N-succinyl-L-glutamate 5-semialdehyde:NAD+ oxidoreductase | H2O + NAD + N-Succinyl-L-glutamate 5-semialdehyde -> NADH + 2 H+ + N-Succinyl-L-glutamate | cytosol_0 | 1.2.1.-, 1.2.1.71 | ACZ81_RS01895 | -
4-Guanidinobutanamide amidohydrolase | H2O + 4-Guanidinobutanamide -> NH3 + 4-Guanidinobutanoate | cytosol_0 | 3.5.1.4 | ACZ81_RS19175 or ACZ81_RS07900 | -
L arginine carboxy lyase agmatine forming | L-Arginine + H+ -> CO2 + Agmatine | cytosol_0 | 4.1.1.19 | ACZ81_RS14025 or ACZ81_RS18890 | -
Agmatine iminohydrolase | H2O + Agmatine -> NH3 + N-Carbamoylputrescine | cytosol_0 | 3.5.3.12 | ACZ81_RS18155 | -
N-Carbamoylputrescine amidohydrolase | H2O + 2 H+ + N-Carbamoylputrescine -> CO2 + NH3 + Putrescine | cytosol_0 | 3.5.1.53 | ACZ81_RS18160 | -
succinyl-CoA:L-arginine N2-succinyltransferase | L-Arginine + Succinyl-CoA -> CoA + H+ + N2-Succinyl-L-arginine | cytosol_0 | 2.3.1.109 | ACZ81_RS12165 or ACZ81_RS01900 | -
N2-succinyl-L-arginine iminohydrolase (decarboxylating) | 2 H2O + 2 H+ + N2-Succinyl-L-arginine -> CO2 + 2 NH3 + N2-Succinyl-L-ornithine | cytosol_0 | 2.6.1.69, 3.5.3.23 | ACZ81_RS08435 | -
D-Aspartate:2-oxoglutarate aminotransferase | D-Aspartate + 4-Hydroxy-2-oxoglutarate <-> Oxaloacetate + 4-Hydroxy-L-glutamate | cytosol_0 | 2.6.1.21 | ACZ81_RS11185 | -
L-1-Pyrroline-3-hydroxy-5-carboxylate:NAD+ oxidoreductase | 2 H2O + NAD + 3-Hydroxy-L-1-pyrroline-5-carboxylate <-> NADH + H+ + 4-Hydroxy-L-glutamate | cytosol_0 | 1.5.1.12 | ACZ81_RS02780 | -
4-Aminobutyraldehyde:NAD+ oxidoreductase | H2O + NADP + 4-Aminobutanal -> NADPH + 2 H+ + GABA | cytosol_0 | 1.2.1.3 | ACZ81_RS02375 | -
4-aminobutanal:NAD+ 1-oxidoreductase | H2O + NAD + 4-Aminobutanal -> NADH + 2 H+ + GABA | cytosol_0 | 1.2.1.-, 1.2.1.19, 1.2.1.3 | ACZ81_RS15990 or ACZ81_RS02375 | -
trans-4-Hydroxy-L-proline:NADP+ 5-oxidoreductase | NADP + trans-4-Hydroxy-L-proline <-> NADPH + 2 H+ + 3-Hydroxy-L-1-pyrroline-5-carboxylate | cytosol_0 | 1.5.1.2 | ACZ81_RS14950 | -
trans-4-Hydroxy-L-proline:NAD+ 5-oxidoreductase | NAD + trans-4-Hydroxy-L-proline <-> NADH + 2 H+ + 3-Hydroxy-L-1-pyrroline-5-carboxylate | cytosol_0 | 1.5.1.2 | ACZ81_RS14950 | -
Urea-1-carboxylate amidohydrolase | H2O + 3 H+ + Allophanate -> 2 CO2 + 2 NH3 | cytosol_0 | 3.5.1.54 | ACZ81_RS11190 or ACZ81_RS11195 | -
Carbamoyl-phosphate:L-ornithine carbamoyltransferase | Ornithine + Carbamoylphosphate -> Phosphate + H+ + Citrulline | cytosol_0 | 2.1.3.3 | ACZ81_RS02050 | -
carboxyspermidine carboxy-lyase (spermidine-forming) | H+ + (2S)-2-amino-5-[(3-aminopropyl)amino]pentanoate -> CO2 + Spermidine | cytosol_0 | 4.1.1.-, 4.1.1.96 | ACZ81_RS15200 | -

Genes: ACZ81_RS01905, ACZ81_RS09460, ACZ81_RS19675, ACZ81_RS02035, ACZ81_RS02375, ACZ81_RS11375, ACZ81_RS19175, ACZ81_RS07900, ACZ81_RS02780, ACZ81_RS14025, ACZ81_RS18890, ACZ81_RS12165, ACZ81_RS01900, ACZ81_RS02055, ACZ81_RS11185, ACZ81_RS14950, ACZ81_RS01895, ACZ81_RS18160, ACZ81_RS07435, ACZ81_RS15990, ACZ81_RS08435, ACZ81_RS09465, ACZ81_RS02060, ACZ81_RS11190, ACZ81_RS11195, ACZ81_RS18155, ACZ81_RS02050, ACZ81_RS15200